TCA cycle in an organism or community that the file does not name
Subsystem of D2M19 (sirno/niche_expansion_data), a genome-scale metabolic model of an organism or community that the file does not name. It holds 3 reactions and 5 genes.
The model file names no subsystems; reactions are grouped by the subsystem or pathway that their identifiers have in BiGG, VMH, KEGG or MetaCyc, so a group may be only a fragment of its pathway.

1. Pyruvate carboxylase (PC), EC 6.4.1.1
   ATP + Bicarbonate + Pyruvate → ADP + H+ + Oxaloacetate + Phosphate  (cytosol)
   Genes: SEED_fig_6666666_289150_peg_2892 or SEED_fig_6666666_289150_peg_3691

2. Pyruvate dehydrogenase (dihydrolipoamide dehydrogenase) reversible (PDHcr), EC 1.8.1.4
   NAD+ + Dihydrolipoamide → H+ + NADH + Lipoamide  (cytosol)
   Genes: SEED_fig_6666666_289150_peg_3791 or SEED_fig_6666666_289150_peg_427

3. Oxoglutarate dehydrogenase (lipoamide) (AKGDa), EC 1.2.4.2
   2-Oxoglutarate + H+ + Lipoamide ⇌ CO2 + S Succinyldihydrolipoamide  (cytosol)
   Genes: SEED_fig_6666666_289150_peg_3789

Genes: SEED_fig_6666666_289150_peg_3789, SEED_fig_6666666_289150_peg_2892, SEED_fig_6666666_289150_peg_3691, SEED_fig_6666666_289150_peg_3791, SEED_fig_6666666_289150_peg_427